iJL197 (jclachance/iJL208), a genome-scale metabolic model of an organism or community that the file does not name: subsystems with one or two reactions

Biomass and maintenance functions
- ATP + H2O → ADP + H+ + Phosphate in the cytosol. ATP maintenance requirement (EC 3.6.1.15, 3.6.1.3, 3.6.1.5), no gene assigned.
- 0.0004 10-Formyltetrahydrofolate [cytosol] + 0.0141109 1,2-Diacyl-sn-glycerol [cytosol] + 0.001 5-Formyltetrahydrofolate [cytosol] + 0.3199 Capsular polysaccharide M. florum [extracellular space] + 0.342076 L-Alanyl-tRNA(Ala) [cytosol] + 2.228e-12 S-Adenosyl-L-methionine [cytosol] + 0.0815901 L-Arginyl-tRNA(Arg) [cytosol] + 0.001 L-ascorbate-6-phosphate [cytosol] + 0.339866 L-Asparaginyl-tRNA(Asn) [cytosol] + 0.205108 L-Aspartyl-tRNA(Asp) [cytosol] + 0.160537 ATP [cytosol] + 0.0032 Calcium [cytosol] + 0.004737 Chloride [cytosol] + 0.001 Cardiolipin [cytosol] + 0.000576 CoA [cytosol] + 0.003158 Co2+ [cytosol] + 0.000120796 N-acylsphingosine/Ceramide [cytosol] + 0.117192 CTP [cytosol] + 0.0394483 L-Cysteinyl-tRNA(Cys) [cytosol] + 0.0626996 dATP [cytosol] + 0.0246069 dCTP [cytosol] + 0.0224071 dGTP [cytosol] + 0.0641777 dTTP [cytosol] + FAD [cytosol] + 0.0034 Fe3+ [cytosol] + 2.228e-12 N-Formylmethionyl-tRNA [cytosol] + 0.118348 L-Glutaminyl-tRNA(Gln) [cytosol] + 0.26136 L-Glutamyl-tRNA(Glu) [cytosol] + 0.414111 Glycyl-tRNA(Gly) [cytosol] + 0.150266 GTP [cytosol] + 0.0453561 L-Histidyl-tRNA(His) [cytosol] + 0.520291 L-Isoleucyl-tRNA(Ile) [cytosol] + 0.7063 potassium [cytosol] + 0.451932 L-Leucyl-tRNA(Leu) [cytosol] + 0.001 lipoate (protein bound) [cytosol] + 4.15326e-05 LysoPhosphatidylinositol 3,4,5-triphosphate [cytosol] + 0.399367 L-Lysine-tRNA (Lys) [cytosol] + 0.100479 L-Methionyl-tRNA (Met) [cytosol] + 0.1017 magnesium [cytosol] + 0.000223 5,10-Methylenetetrahydrofolate [cytosol] + 0.003158 Mn2+ [cytosol] + 0.003158 Molybdate [cytosol] + 0.001 Sodium [cytosol] + 0.0009 NAD+ [cytosol] + 0.0162 NADP+ [cytosol] + 0.003158 Nickel [cytosol] + 0.001 Ornithine [cytosol] + 5.09027e-05 1,2-dioctadecanoyl-sn-glycerol 3-phosphate/Phosphatidic acid [cytosol] + 0.000302875 Phosphatidylinositol 3,4,5-triphosphate [cytosol] + 6.97993e-05 1-Phosphatidyl-D-myo-inositol [cytosol] + 0.001 Pantetheine 4'-phosphate [cytosol] + 0.00395416 Phosphatidylcholine [cytosol] + 0.00172846 Phosphatidylglycerol [cytosol] + 0.230462 L-Phenylalanyl-tRNA(Phe) [cytosol] + 0.124751 L-Prolyl-tRNA(Pro) [cytosol] + 0.035 Putrescine [cytosol] + 0.000223 Riboflavin [cytosol] + 0.001 Sulfur [cytosol] + 0.376359 L-Seryl-tRNA(Ser) [cytosol] + 0.00686844 Sphingomyelin betaine [cytosol] + 0.007 Spermidine [cytosol] + 0.000223 5,6,7,8-Tetrahydrofolate [cytosol] + 0.000223 Thiamine diphosphate [cytosol] + 0.25926 L-Threonyl-tRNA(Thr) [cytosol] + 0.0393932 L-Tryptophanyl-tRNA(Trp) [cytosol] + 0.138592 L-Tyrosyl-tRNA(Tyr) [cytosol] + 0.135523 UTP [cytosol] + 0.305255 L-Valyl-tRNA(Val) [cytosol] + 0.003158 Zinc [cytosol] → 0.118348 L-Glutamyl-tRNA(Gln) [cytosol] + 0.342076 tRNA(Ala) [cytosol] + 0.0815901 tRNA(Arg) [cytosol] + 0.339866 tRNA(Asn) [cytosol] + 0.205108 tRNA(Asp) [cytosol] + 0.0394483 tRNA(Cys) [cytosol] + 0.26136 tRNA (Glu) [cytosol] + 0.414111 tRNA(Gly) [cytosol] + 0.0453561 tRNA(His) [cytosol] + 0.520291 tRNA(Ile) [cytosol] + 0.451932 tRNA(Leu) [cytosol] + 0.399367 tRNA(Lys) [cytosol] + 0.100479 tRNA(Met) [cytosol] + 0.230462 tRNA(Phe) [cytosol] + 0.124751 tRNA(Pro) [cytosol] + 0.376359 tRNA(Ser) [cytosol] + 0.25926 tRNA(Thr) [cytosol] + 0.0393932 tRNA(Trp) [cytosol] + 0.138592 tRNA(Tyr) [cytosol] + 0.305255 tRNA(Val) [cytosol]. Biomass objective function, no gene assigned.

Energy Metabolism
- ADP [cytosol] + 4 H+ [extracellular space] + Phosphate [cytosol] ⇌ ATP [cytosol] + H2O [cytosol] + 3 H+ [cytosol]. ATP synthase (four protons for one ATP) (EC 3.6.3.14), encoded by atpA and atpG and Mfl115 and Mfl116 and atpF and atpE and atpB and atpH.

Sulfur Metabolism
- L-Cysteine ⇌ L-Alanine + Sulfur in the cytosol. Cysteine desulfurase, encoded by Mfl248.

Anaplerotic Reactions
- H2O + Diphosphate → H+ + 2 Phosphate in the cytosol. inorganic diphosphatase (EC 3.6.1.1), encoded by ppa.